Metabolism of xenobiotics by cytochrome P450 in an organism or community that the file does not name
Subsystem of rk_A_aegypti (natJimenez/eukaryo_methods), a genome-scale metabolic model of an organism or community that the file does not name. It holds 34 reactions and 78 genes.
The model file names no subsystems; reactions are grouped by the subsystem or pathway that their identifiers have in BiGG, VMH, KEGG or MetaCyc, so a group may be only a fragment of its pathway.

- Glutathione + (1R,2S)-Naphthalene 1,2-oxide → (1R)-Hydroxy-(2R)-glutathionyl-1,2-dihydronaphthalene in the system. (1R)-hydroxy-(2R)-glutathionyl-1,2-dihydronaphthalene glutathione-lyase (epoxide-forming) (EC 2.5.1.18), encoded by XP_021711348.1 or XP_021711350.1 or XP_021711349.1 or XP_021711351.1. KEGG R07002. Included by getKEGGModelForOrganism (using HMMs)
- Glutathione + (1S,2R)-Naphthalene 1,2-oxide → (1R)-Glutathionyl-(2R)-hydroxy-1,2-dihydronaphthalene in the system. (1R)-glutathionyl-(2R)-hydroxy-1,2-dihydronaphthalene glutathione-lyase (epoxide-forming) (EC 2.5.1.18), encoded by XP_021711348.1 or XP_021711350.1 or XP_021711349.1 or XP_021711351.1. KEGG R07003. Included by getKEGGModelForOrganism (using HMMs)
- Glutathione + (1S,2R)-Naphthalene 1,2-oxide → (1S)-Hydroxy-(2S)-glutathionyl-1,2-dihydronaphthalene in the system. (1S)-hydroxy-(2S)-glutathionyl-1,2-dihydronaphthalene glutathione-lyase (epoxide-forming) (EC 2.5.1.18), encoded by XP_021711348.1 or XP_021711350.1 or XP_021711349.1 or XP_021711351.1. KEGG R07004. Included by getKEGGModelForOrganism (using HMMs)
- NADP+ + 1,2-Dihydronaphthalene-1,2-diol → NADPH + H+ + Naphthalene-1,2-diol in the system. 1,2-Dihydronaphthalene-1,2-diol dehydrogenase (EC 1.3.1.20), encoded by XP_001648461.1 or XP_001648463.1 or XP_001648456.1 or XP_001658269.2 or XP_001660494.2 or XP_001655538.2 or XP_021702293.1. KEGG R07015. Included by getKEGGModelForOrganism (using HMMs)
- Glutathione + 1-Nitronaphthalene-7,8-oxide → 1-Nitro-7-hydroxy-8-glutathionyl-7,8-dihydronaphthalene in the system. 1-nitro-7-hydroxy-8-glutathionyl-7,8-dihydronaphthalene glutathione-lyase (epoxide-forming) (EC 2.5.1.18), encoded by XP_021711348.1 or XP_021711350.1 or XP_021711349.1 or XP_021711351.1. KEGG R07023. Included by getKEGGModelForOrganism (using HMMs)
- Glutathione + 1-Nitronaphthalene-7,8-oxide → 1-Nitro-7-glutathionyl-8-hydroxy-7,8-dihydronaphthalene in the system. 1-nitro-7-glutathionyl-8-hydroxy-7,8-dihydronaphthalene glutathione-lyase (epoxide-forming) (EC 2.5.1.18), encoded by XP_021711348.1 or XP_021711350.1 or XP_021711349.1 or XP_021711351.1. KEGG R07024. Included by getKEGGModelForOrganism (using HMMs)
- Glutathione + 1-Nitronaphthalene-5,6-oxide → 1-Nitro-5-hydroxy-6-glutathionyl-5,6-dihydronaphthalene in the system. 1-nitro-5-hydroxy-6-glutathionyl-5,6-dihydronaphthalene glutathione-lyase (epoxide-forming) (EC 2.5.1.18), encoded by XP_021711348.1 or XP_021711350.1 or XP_021711349.1 or XP_021711351.1. KEGG R07025. Included by getKEGGModelForOrganism (using HMMs)
- Glutathione + 1-Nitronaphthalene-5,6-oxide → 1-Nitro-5-glutathionyl-6-hydroxy-5,6-dihydronaphthalene in the system. 1-nitro-5-glutathionyl-6-hydroxy-5,6-dihydronaphthalene glutathione-lyase (epoxide-forming) (EC 2.5.1.18), encoded by XP_021711348.1 or XP_021711350.1 or XP_021711349.1 or XP_021711351.1. KEGG R07026. Included by getKEGGModelForOrganism (using HMMs)
- Glutathione + Bromobenzene-3,4-oxide → 3,4-Dihydro-3-hydroxy-4-S-glutathionyl bromobenzene in the system. 3,4-dihydro-3-hydroxy-4-S-glutathionyl bromobenzene glutathione-lyase (epoxide-forming) (EC 2.5.1.18), encoded by XP_021711348.1 or XP_021711350.1 or XP_021711349.1 or XP_021711351.1. KEGG R07069. Included by getKEGGModelForOrganism (using HMMs)
- Glutathione + Bromobenzene-2,3-oxide → 2,3-Dihydro-2-S-glutathionyl-3-hydroxy bromobenzene in the system. 2,3-dihydro-2-S-glutathionyl-3-hydroxy bromobenzene glutathione-lyase (epoxide-forming) (EC 2.5.1.18), encoded by XP_021711348.1 or XP_021711350.1 or XP_021711349.1 or XP_021711351.1. KEGG R07070. Included by getKEGGModelForOrganism (using HMMs)
- Glutathione + Benzo[a]pyrene-4,5-oxide → 4,5-Dihydro-4-hydroxy-5-S-glutathionyl-benzo[a]pyrene in the system. 4,5-dihydro-4-hydroxy-5-S-glutathionyl-benzo[a]pyrene glutathione-lyase (epoxide-forming) (EC 2.5.1.18), encoded by XP_021711348.1 or XP_021711350.1 or XP_021711349.1 or XP_021711351.1. KEGG R07083. Included by getKEGGModelForOrganism (using HMMs)
- Glutathione + Benzo[a]pyrene-7,8-dihydrodiol → H2O + 7,8-Dihydro-7-hydroxy-8-S-glutathionyl-benzo[a]pyrene in the system. 7,8-dihydro-7-hydroxy-8-S-glutathionyl-benzo[a]pyrene hydrolase (EC 2.5.1.18), encoded by XP_021711348.1 or XP_021711350.1 or XP_021711349.1 or XP_021711351.1. KEGG R07084. Included by getKEGGModelForOrganism (using HMMs)
- Glutathione + 2,2-Dichloroacetaldehyde → S-(2,2-Dichloro-1-hydroxy)ethyl glutathione in the system. S-(2,2-dichloro-1-hydroxy)ethyl-glutathione 2,2-dichloroacetaldehyde-lyase (glutathione-forming) (EC 2.5.1.18), encoded by XP_021711348.1 or XP_021711350.1 or XP_021711349.1 or XP_021711351.1. KEGG R07091. Included by getKEGGModelForOrganism (using HMMs)
- Glutathione + 1,1-Dichloroethylene epoxide → Hydrochloric acid + 2-(S-Glutathionyl)acetyl chloride in the system. 1,1-dichloroethylene-epoxide:glutathione S-(chloroepoxyethyl)transferase [2-(S-glutathionyl)acetyl-chloride-forming] (EC 2.5.1.18), encoded by XP_021711348.1 or XP_021711350.1 or XP_021711349.1 or XP_021711351.1. KEGG R07092. Included by getKEGGModelForOrganism (using HMMs)
- Glutathione + 2-(S-Glutathionyl)acetyl chloride → Hydrochloric acid + 2-(S-Glutathionyl)acetyl glutathione in the system. 2-(S-glutathionyl)acetyl-chloride:glutathione 2-(S-glutathionyl)acetyltransferase (EC 2.5.1.18), encoded by XP_021711348.1 or XP_021711350.1 or XP_021711349.1 or XP_021711351.1. KEGG R07094. Included by getKEGGModelForOrganism (using HMMs)
- Glutathione + Chloroacetyl chloride → Hydrochloric acid + S-(2-Chloroacetyl)glutathione in the system. chloroacetyl-chloride:glutathione S-chloroacetyltransferase (EC 2.5.1.18), encoded by XP_021711348.1 or XP_021711350.1 or XP_021711349.1 or XP_021711351.1. KEGG R07093. Included by getKEGGModelForOrganism (using HMMs)
- Glutathione + Trichloroethene → Hydrochloric acid + S-(1,2-Dichlorovinyl)glutathione in the system. trichloroethene:glutathione S-(1,2-dichlorovinyl)transferase (EC 2.5.1.18), encoded by XP_021711348.1 or XP_021711350.1 or XP_021711349.1 or XP_021711351.1. KEGG R07100. Included by getKEGGModelForOrganism (using HMMs)
- NAD+ + Chloral hydrate → NADH + H+ + Trichloroacetate in the system. Chloral:NAD(P)+ oxidoreductase (EC 1.2.1.5), encoded by XP_021699427.1 or XP_021699431.1 or XP_021699439.1 or XP_001655925.2 or XP_021699428.1 or XP_021699426.1 or XP_021699432.1 or XP_021699430.1 or XP_021699425.1 or XP_021699429.1 or XP_021699433.1 or XP_001655923.3 or XP_021699438.1 or XP_021699440.1 or XP_001655922.3 or XP_021699435.1 or XP_021699436.1 or XP_021699437.1 or XP_021699434.1. KEGG R07104. Included by getKEGGModelForOrganism (using HMMs)
- NADH + H+ + Chloral hydrate → H2O + NAD+ + Trichloroethanol in the system. trichloroethanol:NAD+ oxidoreductase (EC 1.1.1.1), encoded by XP_021705167.1 or XP_021706998.1 or XP_021706447.1. KEGG R07105. Included by getKEGGModelForOrganism (using HMMs)
- UDP-glucuronate + Trichloroethanol ⇌ UDP + Trichloroethanol glucuronide in the system. UDP-glucuronate beta-D-glucuronosyltransferase (EC 2.4.1.17), encoded by XP_001663166.2 or XP_001663167.2 or XP_021696367.1 or XP_021699050.1 or XP_021699048.1 or XP_001654498.2 or XP_021696236.1 or XP_021696237.1 or XP_001654514.2 or XP_001663165.2 or XP_021702424.1 or XP_021702425.1 or XP_021702426.1 or XP_021702427.1 or XP_021702436.1 or XP_001662128.2 or XP_001659549.2 or XP_001653602.1 or XP_001660379.1 or XP_021696238.1 or XP_021702428.1 or XP_001653600.1 or XP_011493156.1 or XP_021695840.1 or XP_021699049.1 or XP_001663064.2 or XP_021699605.1 or XP_001663065.1 or XP_001650274.2 or XP_021706306.1 or XP_001653288.2 or XP_001662092.2 or XP_001663067.1 or XP_021699606.1 or XP_021711761.1 or XP_001663066.1 or XP_021695218.1 or XP_021699607.1 or XP_001659454.2 or XP_001650422.2 or XP_021699604.1 or XP_001659455.2 or XP_021702706.1 or XP_021702708.1 or XP_001651580.2. KEGG R07106. Included by getKEGGModelForOrganism (using HMMs)
- Glutathione + H+ + 1,2-Dibromoethane → 2 Hydrobromic acid + Glutathione episulfonium ion in the system. 1,2-dibromoethane:glutathione ethylenetransferase (episulfonium-forming) (EC 2.5.1.18), encoded by XP_021711348.1 or XP_021711350.1 or XP_021711349.1 or XP_021711351.1. KEGG R07113. Included by getKEGGModelForOrganism (using HMMs)
- Glutathione + 2-Bromoacetaldehyde → Hydrobromic acid + S-(Formylmethyl)glutathione in the system. 2-bromoacetaldehyde:glutathione S-(formylmethyl)transferase (EC 2.5.1.18), encoded by XP_021711348.1 or XP_021711350.1 or XP_021711349.1 or XP_021711351.1. KEGG R07116. Included by getKEGGModelForOrganism (using HMMs)
- Glutathione + Aflatoxin B1-exo-8,9-epoxide → Aflatoxin B1exo-8,9-epoxide-GSH in the system. glutathione-S-transferase (EC 2.5.1.18), encoded by XP_021711348.1 or XP_021711350.1 or XP_021711349.1 or XP_021711351.1. KEGG R09409. Included by getKEGGModelForOrganism (using HMMs)
- NADPH + H+ + 4-(N-Nitrosomethylamino)-1-(3-pyridyl)-1-butanone → NADP+ + 4-(Methylnitrosamino)-1-(3-pyridyl)-1-butanol in the system. carbonyl reductase (EC 1.1.1.146, 1.1.1.184, 1.3.1.20), encoded by XP_001648461.1 or XP_001648463.1 or XP_001648456.1 or XP_001658269.2. KEGG R09420. Included by getKEGGModelForOrganism (using HMMs)
- UDP-glucuronate + 4-(Methylnitrosamino)-1-(3-pyridyl)-1-butanol → UDP + 4-(Methylnitrosamino)-1-(3-pyridyl)-1-butanol glucuronide in the system. MNXR112850 (EC 2.4.1.17), encoded by XP_001663166.2 or XP_001663167.2 or XP_021696367.1 or XP_021699050.1 or XP_021699048.1 or XP_001654498.2 or XP_021696236.1 or XP_021696237.1 or XP_001654514.2 or XP_001663165.2 or XP_021702424.1 or XP_021702425.1 or XP_021702426.1 or XP_021702427.1 or XP_021702436.1 or XP_001662128.2 or XP_001659549.2 or XP_001653602.1 or XP_001660379.1 or XP_021696238.1 or XP_021702428.1 or XP_001653600.1 or XP_011493156.1 or XP_021695840.1 or XP_021699049.1 or XP_001663064.2 or XP_021699605.1 or XP_001663065.1 or XP_001650274.2 or XP_021706306.1 or XP_001653288.2 or XP_001662092.2 or XP_001663067.1 or XP_021699606.1 or XP_021711761.1 or XP_001663066.1 or XP_021695218.1 or XP_021699607.1 or XP_001659454.2 or XP_001650422.2 or XP_021699604.1 or XP_001659455.2 or XP_021702706.1 or XP_021702708.1 or XP_001651580.2. KEGG R09426. Included by getKEGGModelForOrganism (using HMMs)
- UDP-glucuronate + 4-(Methylnitrosamino)-1-(3-pyridyl)-1-butanol → UDP + NNAL-N-glucuronide in the system. MNXR112851 (EC 2.4.1.17), encoded by XP_001663166.2 or XP_001663167.2 or XP_021696367.1 or XP_021699050.1 or XP_021699048.1 or XP_001654498.2 or XP_021696236.1 or XP_021696237.1 or XP_001654514.2 or XP_001663165.2 or XP_021702424.1 or XP_021702425.1 or XP_021702426.1 or XP_021702427.1 or XP_021702436.1 or XP_001662128.2 or XP_001659549.2 or XP_001653602.1 or XP_001660379.1 or XP_021696238.1 or XP_021702428.1 or XP_001653600.1 or XP_011493156.1 or XP_021695840.1 or XP_021699049.1 or XP_001663064.2 or XP_021699605.1 or XP_001663065.1 or XP_001650274.2 or XP_021706306.1 or XP_001653288.2 or XP_001662092.2 or XP_001663067.1 or XP_021699606.1 or XP_021711761.1 or XP_001663066.1 or XP_021695218.1 or XP_021699607.1 or XP_001659454.2 or XP_001650422.2 or XP_021699604.1 or XP_001659455.2 or XP_021702706.1 or XP_021702708.1 or XP_001651580.2. KEGG R09427. Included by getKEGGModelForOrganism (using HMMs)
- (1R,2S)-Naphthalene 1,2-oxide → 1-Naphthol in the system. MNXR110722, no gene assigned. KEGG R07009. Included by getKEGGModelForOrganism (using HMMs). Spontaneous reaction
- (1S,2R)-Naphthalene 1,2-oxide → 1-Naphthol in the system. MNXR110723, no gene assigned. KEGG R07010. Included by getKEGGModelForOrganism (using HMMs). Spontaneous reaction
- (1R,2S)-Naphthalene 1,2-oxide → 2-Naphthol in the system. MNXR110724, no gene assigned. KEGG R07011. Included by getKEGGModelForOrganism (using HMMs). Spontaneous reaction
- (1S,2R)-Naphthalene 1,2-oxide → 2-Naphthol in the system. MNXR110725, no gene assigned. KEGG R07012. Included by getKEGGModelForOrganism (using HMMs). Spontaneous reaction
- 4-[(Hydroxymethyl)nitrosoamino]-1-(3-pyridinyl)-1-butanone → Formaldehyde + 4-(Nitrosoamino)-1-(3-pyridinyl)-1-butanone in the system. MNXR112855, no gene assigned. KEGG R09431. Included by getKEGGModelForOrganism (using HMMs). Spontaneous reaction
- alpha-[3-[(Hydroxymethyl)nitrosoamino]propyl]-3-pyridinemethanol → Formaldehyde + alpha-[3-(Nitrosoamino)propyl]-3-pyridinemethanol in the system. MNXR112856, no gene assigned. KEGG R09432. Included by getKEGGModelForOrganism (using HMMs). Spontaneous reaction
- 4-Hydroxy-4-(methylnitrosoamino)-1-(3-pyridinyl)-1-butanone → 4-Oxo-1-(3-pyridyl)-1-butanone + N-Nitrosomethanamine in the system. MNXR112857, no gene assigned. KEGG R09433. Included by getKEGGModelForOrganism (using HMMs). Spontaneous reaction
- 1-(Methylnitrosoamino)-4-(3-pyridinyl)-1,4-butanediol → N-Nitrosomethanamine + 5-(3-Pyridyl)-2-hydroxytetrahydrofuran in the system. MNXR112858, no gene assigned. KEGG R09434. Included by getKEGGModelForOrganism (using HMMs). Spontaneous reaction